Cardiolipin Biosynthesis CL(8:0/19:0/22:0/a-25:0) (SMP0327779)

Organism: Mus musculus
Category: Metabolite Pathway / Metabolic

Summary:
Cardiolipin (CL) is an important component of the inner mitochondrial membrane where it constitutes about 20% of the total lipid composition. It is essential for the optimal function of numerous enzymes that are involved in mitochondrial energy metabolism (Wikipedia). Cardiolipin biosynthesis occurs mainly in the mitochondria, but there also exists an alternative synthesis route for CDP-diacylglycerol that takes place in the endoplasmic reticulum. This second route may supplement this pathway. All membrane-localized enzymes are coloured dark green in the image. First, dihydroxyacetone phosphate (or glycerone phosphate) from glycolysis is used by the cytosolic enzyme glycerol-3-phosphate dehydrogenase [NAD(+)] to synthesize sn-glycerol 3-phosphate. Second, the mitochondrial outer membrane enzyme glycerol-3-phosphate acyltransferase esterifies an acyl-group to the sn-1 position of sn-glycerol 3-phosphate to form 1-acyl-sn-glycerol 3-phosphate (lysophosphatidic acid or LPA). Third, the enzyme 1-acyl-sn-glycerol-3-phosphate acyltransferase converts LPA into phosphatidic acid (PA or 1,2-diacyl-sn-glycerol 3-phosphate) by esterifying an acyl-group to the sn-2 position of the glycerol backbone. PA is then transferred to the inner mitochondrial membrane to continue cardiolipin synthesis. Fourth, magnesium-dependent phosphatidate cytidylyltransferase catalyzes the conversion of PA into CDP-diacylglycerol. Fifth, CDP-diacylglycerol--glycerol-3-phosphate 3-phosphatidyltransferase synthesizes phosphatidylglycerophosphate (PGP). Sixth, phosphatidylglycerophosphatase and protein-tyrosine phosphatase dephosphorylates PGP to form phosphatidylglycerol (PG). Last, cardiolipin synthase catalyzes the synthesis of cardiolipin by transferring a phosphatidyl group from a second CDP-diacylglycerol to PG. It requires a divalent metal cation cofactor.

References:
PMID 3027100, PMID 3755721, PMID 3015943, PMID 1721057, PMID 16682971, PMID 16141072